MegaModel for ASV00027 from 2 GCFs (ModelSEED/ProjectNotebooks): Terpenoid backbone biosynthesis
Organism: an organism or community that the file does not name
3 reactions and 2 genes.
The model file names no subsystems; reactions are grouped by the subsystem or pathway that their identifiers have in BiGG, VMH, KEGG or MetaCyc, so a group may be only a fragment of its pathway.

reaction | equation | compartment | EC | gene rule | PMID
4-hydroxy-3-methylbut-2-enyl diphosphate reductase (NADP), reversible | 1-hydroxy-2-methyl-2-(E)-butenyl 4-diphosphate + H+ + NADPH <-> Dimethylallyl diphosphate + H2O + NADP+ | cytosol | 1.17.1.2 | g.3277.peg.1180 | -
1-deoxy-D-xylulose reductoisomerase, reversible | 1-deoxy-D-xylulose 5-phosphate + H+ + NADPH <-> 2-C-methyl-D-erythritol 4-phosphate + NADP+ | cytosol | 1.1.1.267 | g.3277.peg.2000 | -
isopentenyl-diphosphateNAD(P)+ oxidoreductase | 1-hydroxy-2-methyl-2-(E)-butenyl 4-diphosphate + H+ + NADPH -> H2O + Isopentenyl diphosphate + NADP+ | cytosol | 1.17.1.2 | g.3277.peg.1180 | -